One subsystem of The Consensus Genome-Scale Metabolic Model of Yeast (hongzhonglu/digital_cell_course), a genome-scale metabolic model of Saccharomyces cerevisiae S288C: 20 reactions and 10 genes.

reaction | equation | compartment | EC | gene rule | PMID
2-aceto-2-hydroxybutanoate synthase | 2-oxobutanoate + H+ + pyruvate -> (S)-2-acetyl-2-hydroxybutanoate + CO2 | mitochondrion | 2.2.1.6 | (ILV6 [YCL009C] and ILV2 [YMR108W]) or ILV2 [YMR108W] | 8972574
ketol-acid reductoisomerase (2-aceto-2-hydroxybutanoate) | (S)-2-acetyl-2-hydroxybutanoate + H+ + NADPH -> (2R,3R)-2,3-dihydroxy-3-methylpentanoate + NADP(+) | mitochondrion | 1.1.1.86 | ILV5 [YLR355C] | 3027658
dihydroxy-acid dehydratase (2,3-dihydroxy-3-methylpentanoate) | (2R,3R)-2,3-dihydroxy-3-methylpentanoate -> (S)-3-methyl-2-oxopentanoate + H2O | mitochondrion | 4.2.1.9 | ILV3 [YJR016C] | 14576278
isoleucine transaminase | 2-oxoglutarate + L-isoleucine <-> (S)-3-methyl-2-oxopentanoate + L-glutamate | mitochondrion | 2.6.1.42 | BAT1 [YHR208W] | 8798704
leucine transaminase | 2-oxoglutarate + L-leucine <-> 4-methyl-2-oxopentanoate + L-glutamate | mitochondrion | 2.6.1.42 | BAT1 [YHR208W] | 8798704
valine transaminase, mitochondiral | 2-oxoglutarate + L-valine <-> 3-methyl-2-oxobutanoate + L-glutamate | mitochondrion | 2.6.1.42 | BAT1 [YHR208W] | 9748245
2-isopropylmalate synthase | 3-methyl-2-oxobutanoate + acetyl-CoA + H2O -> 2-isopropylmalate + CoA + H+ | mitochondrion | 2.3.3.13 | LEU4 [YNL104C] | 6090272
2-oxo-4-methyl-3-carboxypentanoate decarboxylation | (2S)-2-isopropyl-3-oxosuccinate + H+ -> 4-methyl-2-oxopentanoate + CO2 | mitochondrion | 2.6.1.42 | - | -
3-isopropylmalate dehydratase | (2R,3S)-3-isopropylmalate <-> 2-isopropylmaleic acid + H2O | cytoplasm | 4.2.1.33 | LEU1 [YGL009C] | 3071717
2-isopropylmalate hydratase | 2-isopropylmaleic acid + H2O <-> 2-isopropylmalate | cytoplasm | 4.2.1.33 | LEU1 [YGL009C] | 3071717
3-isopropylmalate dehydrogenase | (2R,3S)-3-isopropylmalate + NAD -> (2S)-2-isopropyl-3-oxosuccinate + H+ + NADH | cytoplasm | 1.1.1.85 | LEU2 [YCL018W] | 6297759
2-oxo-4-methyl-3-carboxypentanoate decarboxylation | (2S)-2-isopropyl-3-oxosuccinate + H+ -> 4-methyl-2-oxopentanoate + CO2 | cytoplasm | 2.6.1.42 | - | -
leucine transaminase | 2-oxoglutarate + L-leucine <-> 4-methyl-2-oxopentanoate + L-glutamate | cytoplasm | 2.6.1.42 | BAT2 [YJR148W] | 9748245
isoleucine transaminase | 2-oxoglutarate + L-isoleucine <-> (S)-3-methyl-2-oxopentanoate + L-glutamate | cytoplasm | 2.6.1.42 | BAT2 [YJR148W] | 8798704
valine transaminase | 2-oxoglutarate + L-valine <-> 3-methyl-2-oxobutanoate + L-glutamate | cytoplasm | 2.6.1.42 | BAT2 [YJR148W] | 9748245
2-isopropylmalate synthase | 3-methyl-2-oxobutanoate + acetyl-CoA + H2O -> 2-isopropylmalate + CoA + H+ | cytoplasm | 2.3.3.13 | LEU4 [YNL104C] or LEU9 [YOR108W] | 6090272
acetolactate synthase | H+ + 2 pyruvate -> 2-acetyllactic acid + CO2 | mitochondrion | 2.2.1.6 | (ILV6 [YCL009C] and ILV2 [YMR108W]) or ILV2 [YMR108W] | 8972574
acetohydroxy acid isomeroreductase | 2-acetyllactic acid + H+ + NADPH -> (R)-2,3-dihydroxy-3-methylbutanoate + NADP(+) | mitochondrion | 1.1.1.86 | ILV5 [YLR355C] | 8972574
dihydroxy-acid dehydratase (2,3-dihydroxy-3-methylbutanoate) | (R)-2,3-dihydroxy-3-methylbutanoate -> 3-methyl-2-oxobutanoate + H2O | mitochondrion | 4.2.1.9 | ILV3 [YJR016C] | 14576278
(2R,3S)-3-methylmalate:NAD+ oxidoreductase | NAD + (2R,3S)-3-methylmalate -> 2-oxobutanoate + CO2 + NADH | cytoplasm | 1.1.1.-, 1.1.1.85 | - | -

Genes: ILV6, ILV2, LEU1, LEU4, LEU9, LEU2, ILV5, ILV3, BAT2, BAT1

Subsystem: Valine, leucine and isoleucine metabolism